GCA_000828055.2 (dienerlab/2026_strain_course): biotin-carboxyl carrier protein assembly
Organism: an organism or community that the file does not name
6 reactions and 5 genes.

- Acetyl-CoA + carboxybiotin → Malonyl-CoA + BIOT in the cytosol. Acetyl-CoA carbon-dioxide ligase (EC 2.1.3.15), encoded by CP010523_2_1405 and CP010523_2_4175.
- ATP + BIOT → PPi + Biotinyl-5-AMP in the cytosol. Biotin:CoA ligase (AMP-forming) (EC 6.3.4.15), encoded by CP010523_2_4878.
- Biotinyl-5-AMP + Apo-[carboxylase] → H+ + AMP + Holo-[carboxylase] in the cytosol. Biotinyl-5'-AMP:apo-[carboxylase] ligase (AMP-forming) (EC 6.3.4.15), encoded by CP010523_2_4878.
- ATP + H2CO3 + Holo-[carboxylase] → Phosphate + H+ + ADP + Carboxybiotin-carboxyl-carrier protein in the cytosol. biotin-carboxyl-carrier-protein:carbon-dioxide ligase (ADP-forming) (EC 6.3.4.14), encoded by CP010523_2_2485 or CP010523_2_440.
- Acetyl-CoA + Carboxybiotin-carboxyl-carrier protein → Malonyl-CoA + Holo-[carboxylase] in the cytosol. Acetyl-CoA:carbon-dioxide ligase (ADP-forming) (EC 2.1.3.15), encoded by CP010523_2_1405 and CP010523_2_4175.
- ATP + BIOT + Apo-[acetyl-CoA carboxylase] → PPi + H+ + AMP + Holo-[acetyl-CoA carboxylase] in the cytosol. Biotin:apo-[acetyl-CoA:carbondioxide ligase (ADP-forming)] ligase (AMP-forming) (EC 6.3.4.15), encoded by CP010523_2_4878.